SRR9220342.asm1 (Gibbons-Lab/2021_microbiome_course_data): Glutathione metabolism
Organism: an organism or community that the file does not name
3 reactions and 4 genes.
The model file names no subsystems; reactions are grouped by the subsystem or pathway that their identifiers have in BiGG, VMH, KEGG or MetaCyc, so a group may be only a fragment of its pathway.

1. Glutathione peroxidase, EC 1.11.1.9
   2 Reduced glutathione + Hydrogen peroxide → Oxidized glutathione + 2 H2O  (extracellular space)
   Genes: k141_187_250
   Rhea 16833, 16834; KEGG R00274; MetaNetX MNXR100446

2. Glutathione peridoxase, EC 1.11.1.9
   2 Reduced glutathione + Hydrogen peroxide → Oxidized glutathione + 2 H2O  (cytosol)
   Genes: k141_187_250 or k141_187_311 or k141_93_153
   Rhea 16833, 16834; KEGG R00274; MetaNetX MNXR100446

3. Glutathione hydralase (periplasmic), EC 3.4.19.13
   Reduced glutathione + H2O → Cys Gly + L-Glutamate  (cytosol)
   Genes: k141_124_108
   Rhea 28807, 28808; KEGG R00494; MetaNetX MNXR100136

Genes: k141_187_250, k141_187_311, k141_93_153, k141_124_108